Lactobacillus reuteri I5007 (Tjmoutinho/Lactobacillus): Porphyrin and chlorophyll metabolism
Organism: Limosilactobacillus reuteri I5007
14 reactions and 2 genes.
The model file names no subsystems; reactions are grouped by the subsystem or pathway that their identifiers have in BiGG, VMH, KEGG or MetaCyc, so a group may be only a fragment of its pathway.

1. L-Glutamate:tRNA(Glu) ligase (AMP-forming) (rxn06937_c), EC 6.1.1.17, 6.1.1.24
   ATP + L-Glutamate + tRNA-Glu -> PPi + AMP + H+ + L-Glutamyl-tRNA-Glu  (cytosol)
   Genes: 1340495_._3_._peg_._768

2. protoheme ferro-lyase (protoporphyrin-forming) (rxn00224_c), EC 4.99.1.1
   Protoporphyrin + Fe2+ <-> Heme + 2 H+  (cytosol)
   Genes: 1340495_._3_._peg_._407

3. ATP:cobinamide Cobeta-adenosyltransferase (rxn05029_c), EC 2.5.1.17
   ATP + H+ + Cobinamide -> Triphosphate + Adenosyl cobinamide  (cytosol)

4. rxn04413 (rxn04413_c), EC 2.7.1.156
   GTP + Adenosyl cobinamide -> GDP + H+ + Adenosyl cobinamide phosphate  (cytosol)

5. Adenosyl cobinamide phosphate guanyltransferase (rxn03537_c), EC 2.7.7.62
   GTP + Adenosyl cobinamide phosphate -> PPi + H+ + Adenosylcobinamide-GDP  (cytosol)

6. Adenosylcobalamin 5'-phosphate synthase (rxn03538_c), EC 2.7.8.26
   alpha-Ribazole + Adenosylcobinamide-GDP -> H+ + GMP + Calomide  (cytosol)

7. Nicotinate-nucleotide:dimethylbenzimidazole phospho-D-ribosyltransferase (rxn02897_c), EC 2.4.2.21
   Nicotinate ribonucleotide + Dimethylbenzimidazole -> H+ + Niacin + alpha-Ribazole 5'-phosphate  (cytosol)

8. alpha-ribazole 5-phosphate phosphatase (rxn03150_c), EC 3.1.3.73
   H2O + alpha-Ribazole 5'-phosphate -> Phosphate + alpha-Ribazole  (cytosol)

9. Protoporphyrinogen-IX:oxygen oxidoreductase (rxn02304_c), EC 1.3.3.4
   6 H2O + 2 Protoporphyrin -> 3 O2 + 2 ProtoporphyrinogenIX  (cytosol)

10. Coproporphyrinogen:oxygen oxidoreductase(decarboxylating) (rxn02303_c), EC 1.3.3.3
   2 H2O + 2 CO2 + ProtoporphyrinogenIX -> O2 + 2 H+ + CoproporphyrinogenIII  (cytosol)

11. Uroporphyrinogen-III carboxy-lyase (rxn02288_c), EC 4.1.1.37
   4 CO2 + CoproporphyrinogenIII -> 4 H+ + UroporphyrinogenIII  (cytosol)

12. S-Adenosyl-L-methionine:uroporphyrin-III C-methyltransferase (rxn02287_c), EC 2.1.1.107
   2 S-Adenosyl-L-methionine + UroporphyrinogenIII -> 2 S-Adenosyl-homocysteine + H+ + Precorrin 2  (cytosol)

13. S-Adenosyl-L-methionine:uroporphyrin-III C-methyltransferase (rxn02774_c), EC 1.3.1.76
   NAD + Precorrin 2 -> NADH + 2 H+ + Sirohydrochlorin  (cytosol)

14. S-Adenosyl-L-methionine:uroporphyrin-III C-methyltransferase (rxn02056_c), EC 4.99.1.4
   Sirohydrochlorin + Fe2+ -> 2 H+ + Siroheme  (cytosol)